One subsystem of Model Exported from COBRA Toolbox (emilpaulitz/PCM), a genome-scale metabolic model of an organism or community that the file does not name: 4 reactions and 2 genes.

reaction | equation | compartment | EC | gene rule | PMID
ATP:dADP phosphotransferase | Adenosine 5-triphosphate + dADP => Adenosine 5-diphosphate + dATP | chloroplast | 2.7.4.6 | ATN13_5G62130 | -
ATP:dAMP phosphotransferase (reversible) | Adenosine 5-diphosphate + dADP => Adenosine 5-triphosphate + dAMP | chloroplast | - | ATN13_5G35800 | -
ATP:dAMP phosphotransferase | Adenosine 5-triphosphate + dAMP => Adenosine 5-diphosphate + dADP | chloroplast | - | ATN13_5G35800 | -
ATP:dGDP phosphotransferase | Adenosine 5-triphosphate + H+, proton + dGDP => Adenosine 5-diphosphate + dGTP | chloroplast | - | ATN13_5G62130 | -

Genes: ATN13_5G62130, ATN13_5G35800

Subsystem: MetaCyc:purine deoxyribonucleosides salvage